NT5021 (franciscozorrilla/melanie_screen_GEMs): Methylglyoxal Metabolism
Organism: an organism or community that the file does not name
4 reactions and 5 genes.
The model file names no subsystems; reactions are grouped by the subsystem or pathway that their identifiers have in BiGG, VMH, KEGG or MetaCyc, so a group may be only a fragment of its pathway.

1. Methylglyoxal synthase, EC 4.2.3.3
   Dihydroxyacetone phosphate → Methylglyoxal + Phosphate  (cytosol)
   Genes: NZ_AP021898_1_1830 (can also be spontaneous)

2. Aldose reductase (methylglyoxal), EC 1.1.1.-
   H+ + Methylglyoxal + Nicotinamide adenine dinucleotide phosphate - reduced → Acetol + Nicotinamide adenine dinucleotide phosphate  (cytosol)
   Genes: NZ_AP021898_1_1644 or NZ_AP021898_1_1964

3. Lactoylglutathione lyase, EC 4.4.1.5
   Reduced glutathione + Methylglyoxal → (R)-S-Lactoylglutathione  (cytosol)

4. Hydroxyacylglutathione hydrolase, EC 3.1.2.6
   H2O + (R)-S-Lactoylglutathione → Reduced glutathione + H+ + D-Lactate  (cytosol)
   Genes: NZ_AP021898_1_1231 or NZ_AP021898_1_2207